Pathway: Flagellar assembly - Moraxella catarrhalis BBH18
KEGG pathway mct02040
Organism: Moraxella catarrhalis BBH18 (Prokaryotes > Bacteria > other Gammaproteobacteria > Moraxella)
Projected from a reference pathway through KEGG orthologs, so not all of it need apply to this organism.
Class: Cellular Processes > Cell motility

Genes:
rpoD (MCR_0677): RNA polymerase primary sigma factor [K03086]
